One carbon pool by folate in Toxoplasma gondii ME49
Subsystem of model_Tgondii_diamond (BioSystemsUM/merlinv4_paper), a genome-scale metabolic model of Toxoplasma gondii ME49. It holds 5 reactions and 5 genes.

- Folinic acid <=> H2O + 5,10-Methenyltetrahydrofolate in the inside. Folinic acid <=> 5,10-Methenyltetrahydrofolate + H2O (EC 2.1.2.10), encoded by TGME49_237470 or TGME49_283820.
- NADP+ + 5,10-Methylenetetrahydrofolate <=> 5,10-Methenyltetrahydrofolate + NADPH in the inside. 5,10-Methylenetetrahydrofolate + NADP+ <=> 5,10-Methenyltetrahydrofolate + NADPH (EC 1.5.1.5), encoded by TGME49_257625.
- H+ + Folinic acid + ATP <=> 5,10-Methenyltetrahydrofolate + ADP + Orthophosphate in the inside. ATP + Folinic acid + H+ <=> ADP + Orthophosphate + 5,10-Methenyltetrahydrofolate (EC 6.3.3.2), encoded by TGME49_208090.
- [Protein]-S8-aminomethyldihydrolipoyllysine + Tetrahydrofolate <=> Ammonia + Dihydrolipoylprotein + 5,10-Methylenetetrahydrofolate in the inside. [Protein]-S8-aminomethyldihydrolipoyllysine + Tetrahydrofolate <=> Dihydrolipoylprotein + 5,10-Methylenetetrahydrofolate + Ammonia (EC 2.1.2.10), encoded by TGME49_283820 or TGME49_237470.
- Glycine + H2O + 5,10-Methylenetetrahydrofolate <=> L-Serine + Tetrahydrofolate in the inside. 5,10-Methylenetetrahydrofolate + Glycine + H2O <=> Tetrahydrofolate + L-Serine (EC 2.1.2.1), encoded by TGME49_234190.